MetaCyc:4-aminobutanoate degradation I in an organism or community that the file does not name
Subsystem of Model Exported from COBRA Toolbox (emilpaulitz/PCM), a genome-scale metabolic model of an organism or community that the file does not name. It holds 3 reactions.

- H2O, water + Succinate semialdehyde + NAD+ + 0.447296 prot_standard -> NADH + Succinate + H+, proton in the chloroplast. succinate-semialdehyde:NAD+ oxidoreductase (EC 1.2.1.16, 1.2.1.24), no gene assigned. Evidence and GPR from Uniprot or BRENDA
- alpha-Ketoglutarate, 2-Oxoglutarate + H+, proton + 4-Aminobutanoate + 0.447296 prot_standard -> Glutamate + Succinate semialdehyde in the chloroplast. 4-aminobutanoate:2-oxoglutarate aminotransferase (EC 2.6.1.19), no gene assigned. Evidence and GPR from Uniprot or BRENDA
- Glutamate + Succinate semialdehyde + 0.447296 prot_standard -> alpha-Ketoglutarate, 2-Oxoglutarate + H+, proton + 4-Aminobutanoate in the chloroplast. 4-aminobutanoate:2-oxoglutarate aminotransferase (reversible) (EC 2.6.1.19), no gene assigned. Evidence and GPR from Uniprot or BRENDA